tyellowstonii (SophiaSantos/DesignOptimizationMicrobialCommunities): Glycolysis / Gluconeogenesis
Organism: an organism or community that the file does not name
21 reactions.
The model file names no subsystems; reactions are grouped by the subsystem or pathway that their identifiers have in BiGG, VMH, KEGG or MetaCyc, so a group may be only a fragment of its pathway.

reaction | equation | compartment | EC | gene rule | PMID
2-Phospho-D-glycerate <=> Phosphoenolpyruvate + H2O | 2-Phospho-D-glycerate <=> Phosphoenolpyruvate + H2O | cytoplasmic | - | - | -
ATP + Pyruvate <=> ADP + Phosphoenolpyruvate | ATP + Pyruvate <=> ADP + Phosphoenolpyruvate | cytoplasmic | - | - | -
Pyruvate + Thiamin diphosphate => 2-(alpha-Hydroxyethyl)thiamine diphosphate + CO2 | 2-(alpha-Hydroxyethyl)thiamine diphosphate + CO2 => Thiamin diphosphate + Pyruvate | cytoplasmic | - | - | -
(S)-Lactate + NAD+ <=> Pyruvate + NADH + H+ | (S)-Lactate + NAD+ <=> NADH + Pyruvate + H+ | cytoplasmic | - | - | -
2 Reduced ferredoxin + Acetyl-CoA + CO2 + 2 H+ <=> 2 Oxidized ferredoxin + Pyruvate + CoA | 2 Reduced ferredoxin + CO2 + Acetyl-CoA + 2 H+ <=> CoA + 2 Oxidized ferredoxin + Pyruvate | cytoplasmic | - | - | -
D-Glucose 1-phosphate <=> alpha-D-Glucose 6-phosphate | D-Glucose 1-phosphate <=> alpha-D-Glucose 6-phosphate | cytoplasmic | - | - | -
alpha-D-Glucose 6-phosphate <=> beta-D-Glucose 6-phosphate | alpha-D-Glucose 6-phosphate <=> beta-D-Glucose 6-phosphate | cytoplasmic | - | - | -
beta-D-Glucose 6-phosphate <=> beta-D-Fructose 6-phosphate | beta-D-Glucose 6-phosphate <=> beta-D-Fructose 6-phosphate | cytoplasmic | - | - | -
alpha-D-Glucose 6-phosphate <=> beta-D-Fructose 6-phosphate | alpha-D-Glucose 6-phosphate <=> beta-D-Fructose 6-phosphate | cytoplasmic | - | - | -
ATP + beta-D-Fructose 6-phosphate <=> ADP + beta-D-Fructose 1,6-bisphosphate | ATP + beta-D-Fructose 6-phosphate <=> ADP + beta-D-Fructose 1,6-bisphosphate | cytoplasmic | - | - | -
beta-D-Fructose 1,6-bisphosphate <=> Glycerone phosphate + D-Glyceraldehyde 3-phosphate | beta-D-Fructose 1,6-bisphosphate <=> D-Glyceraldehyde 3-phosphate + Glycerone phosphate | cytoplasmic | - | - | -
D-Glyceraldehyde 3-phosphate <=> Glycerone phosphate | D-Glyceraldehyde 3-phosphate <=> Glycerone phosphate | cytoplasmic | - | - | -
D-Glyceraldehyde 3-phosphate + Orthophosphate + NAD+ <=> 3-Phospho-D-glyceroyl phosphate + NADH + H+ | D-Glyceraldehyde 3-phosphate + Orthophosphate + NAD+ <=> 3-Phospho-D-glyceroyl phosphate + NADH + H+ | cytoplasmic | - | - | -
ATP + 3-Phospho-D-glycerate <=> ADP + 3-Phospho-D-glyceroyl phosphate | ATP + 3-Phospho-D-glycerate <=> 3-Phospho-D-glyceroyl phosphate + ADP | cytoplasmic | - | - | -
beta-D-Fructose 1,6-bisphosphate + H2O <=> beta-D-Fructose 6-phosphate + Orthophosphate | H2O + beta-D-Fructose 1,6-bisphosphate <=> Orthophosphate + beta-D-Fructose 6-phosphate | cytoplasmic | - | - | -
ATP + beta-D-Glucose <=> ADP + beta-D-Glucose 6-phosphate | beta-D-Glucose + ATP <=> ADP + beta-D-Glucose 6-phosphate | cytoplasmic | - | - | -
Ethanol + NAD+ <=> Acetaldehyde + NADH + H+ | Ethanol + NAD+ <=> NADH + Acetaldehyde + H+ | cytoplasmic | - | - | -
Acetaldehyde + NAD+ + H2O <=> Acetate + NADH + H+ | NAD+ + H2O + Acetaldehyde <=> Acetate + NADH + H+ | cytoplasmic | - | - | -
ATP + Acetate + CoA <=> ADP + Acetyl-CoA + Orthophosphate | Acetate + CoA + ATP <=> ADP + Orthophosphate + Acetyl-CoA | cytoplasmic | - | - | -
D-Glucose 1-phosphate <=> D-Glucose 6-phosphate | D-Glucose 1-phosphate <=> D-Glucose 6-phosphate | cytoplasmic | - | - | -
2-Phospho-D-glycerate <=> 3-Phospho-D-glycerate | 2-Phospho-D-glycerate <=> 3-Phospho-D-glycerate | cytoplasmic | - | - | -